Path2Models BMID000000141788: Naphthalene degradation
Organism: Mycoplasma agalactiae
2 reactions and 1 gene.
The model assigns no subsystems; reactions are grouped by the KEGG pathway of their KEGG reaction, so a group may be only a fragment of its pathway. Arrows are two-way because the pipeline did not curate directions.

1. 1-hydroxymethylnaphthalene:NAD+ oxidoreductase, EC 1.1.1.1
   H(+) + NADH(2-) + 1-naphthaldehyde <=> (1-naphthyl)methanol + NAD(+)  (intracellular)
   Genes: MAGa4560

2. (2-naphthyl)methanol:NAD+ oxidoreductase, EC 1.1.1.1, 1.1.1.90
   H(+) + NADH(2-) + 2-naphthaldehyde <=> (2-naphthyl)methanol + NAD(+)  (intracellular)
   Genes: MAGa4560